# Valine, leucine and isoleucine biosynthesis - Cellulomonas sp. JZ18
KEGG pathway cej00290
Organism: Cellulomonas sp. JZ18 (Prokaryotes > Bacteria > Actinomycetota > Cellulomonas)
The steps and any description are KEGG's general ones. This genome's genes are matched to them by orthology.
Only part of this genome's gene assignments is listed here.
Class: Metabolism > Amino acid metabolism

Leucine biosynthesis, 2-oxoisovalerate => 2-oxoisocaproate (module M00432, complete in this genome):
(1) 3-Methyl-2-oxobutanoic acid + Acetyl-CoA => alpha-Isopropylmalate. Reaction R01213.
(2) alpha-Isopropylmalate <=> (2R,3S)-3-Isopropylmalate. alpha-Isopropylmalate <=> 2-Isopropylmaleate + H2O (R03968, EC 4.2.1.33). Catalysed by 3-isopropylmalate/(R)-2-methylmalate dehydratase large subunit: leuC (GC089_06300); 3-isopropylmalate/(R)-2-methylmalate dehydratase small subunit: leuD (GC089_06305). Then: (2R,3S)-3-Isopropylmalate <=> 2-Isopropylmaleate + H2O (R04001, EC 4.2.1.33). Catalysed by 3-isopropylmalate/(R)-2-methylmalate dehydratase large subunit: leuC; 3-isopropylmalate/(R)-2-methylmalate dehydratase small subunit: leuD.
(3) (2R,3S)-3-Isopropylmalate => 4-Methyl-2-oxopentanoate. Reaction R04426 then R01652.

Valine/isoleucine biosynthesis, pyruvate => valine / 2-oxobutanoate => isoleucine (module M00019, partly present):
(1) Pyruvate => (S)-2-Acetolactate. (S)-2-Acetolactate + CO2 <=> 2 Pyruvate (R00226, EC 2.2.1.6). Catalysed by acetolactate synthase I/II/III large subunit: GC089_12750; acetolactate synthase I/III small subunit: ilvN (GC089_12745).
(2) (S)-2-Acetolactate <=> 3-Hydroxy-3-methyl-2-oxobutanoic acid (R05071, EC 1.1.1.86). Catalysed by ketol-acid reductoisomerase: ilvC (GC089_12740).
(3) 3-Hydroxy-3-methyl-2-oxobutanoic acid <=> (R)-2,3-Dihydroxy-3-methylbutanoate. (R)-2,3-Dihydroxy-3-methylbutanoate + NADP+ <=> 3-Hydroxy-3-methyl-2-oxobutanoic acid + NADPH + H+ (R04440, EC 1.1.1.86). Catalysed by ketol-acid reductoisomerase: ilvC.
- Alternative to steps 2-3: (S)-2-Acetolactate => (R)-2,3-Dihydroxy-3-methylbutanoate. (R)-2,3-Dihydroxy-3-methylbutanoate + NADP+ <=> (S)-2-Acetolactate + NADPH + H+ (R04439, EC 1.1.1.86). Catalysed by ketol-acid reductoisomerase: ilvC.
(4) (R)-2,3-Dihydroxy-3-methylbutanoate => 3-Methyl-2-oxobutanoic acid. (R)-2,3-Dihydroxy-3-methylbutanoate <=> 3-Methyl-2-oxobutanoic acid + H2O (R04441, EC 4.2.1.9). Catalysed by dihydroxy-acid dehydratase: ilvD (GC089_12800), ilvD (GC089_12810).
(5) 3-Methyl-2-oxobutanoic acid => L-Valine. Reaction R01214.
(6) New starting compound: 2-Oxobutanoate => (S)-2-Aceto-2-hydroxybutanoate. Pyruvate + 2-Oxobutanoate <=> (S)-2-Aceto-2-hydroxybutanoate + CO2 (R08648, EC 2.2.1.6). Catalysed by acetolactate synthase I/II/III large subunit: GC089_12750; acetolactate synthase I/III small subunit: ilvN.
(7) (S)-2-Aceto-2-hydroxybutanoate <=> (R)-3-Hydroxy-3-methyl-2-oxopentanoate (R05069, EC 1.1.1.86). Catalysed by ketol-acid reductoisomerase: ilvC.
(8) (R)-3-Hydroxy-3-methyl-2-oxopentanoate <=> (R)-2,3-Dihydroxy-3-methylpentanoate. (R)-2,3-Dihydroxy-3-methylpentanoate + NADP+ <=> (R)-3-Hydroxy-3-methyl-2-oxopentanoate + NADPH + H+ (R05068, EC 1.1.1.86). Catalysed by ketol-acid reductoisomerase: ilvC.
(9) (R)-2,3-Dihydroxy-3-methylpentanoate => (S)-3-Methyl-2-oxopentanoic acid. (R)-2,3-Dihydroxy-3-methylpentanoate <=> (S)-3-Methyl-2-oxopentanoic acid + H2O (R05070, EC 4.2.1.9). Catalysed by dihydroxy-acid dehydratase: ilvD.
(10) (S)-3-Methyl-2-oxopentanoic acid => L-Isoleucine. Reaction R02199.

Further reactions:
- (R)-2-Methylmalate => 2-Methylmaleate. (R)-2-Methylmalate <=> 2-Methylmaleate + H2O (R03896, EC 4.2.1.35). Catalysed by 3-isopropylmalate/(R)-2-methylmalate dehydratase large subunit: leuC; 3-isopropylmalate/(R)-2-methylmalate dehydratase small subunit: leuD.
- 2-Methylmaleate => D-erythro-3-Methylmalate. 2-Methylmaleate + H2O <=> D-erythro-3-Methylmalate (R03898, EC 4.2.1.35). Catalysed by 3-isopropylmalate/(R)-2-methylmalate dehydratase large subunit: leuC; 3-isopropylmalate/(R)-2-methylmalate dehydratase small subunit: leuD.

Modules complete in this genome:
- Leucine biosynthesis, 2-oxoisovalerate => 2-oxoisocaproate (M00432)
